The Consensus Genome-Scale Metabolic Model of Yeast (hongzhonglu/digital_cell_course): C5-branched dibasic acid metabolism
Organism: Saccharomyces cerevisiae S288C
4 reactions and 3 genes.

1. itaconate-CoA ligase (ADP-forming), EC 6.2.1.5
   ATP + CoA + itaconate <=> ADP + itaconyl-CoA + phosphate  (mitochondrion)
   Genes: LSC2 [YGR244C] and LSC1 [YOR142W]
   Evidence: PMID 9874242

2. spontaneous cis-aconitate(3-) to trans-aconitate
   cis-aconitate <=> trans-aconitate  (mitochondrion)
   Evidence: PMID 11329290

3. spontaneous cis-aconitate(3-) to trans-aconitate
   cis-aconitate <=> trans-aconitate  (cytoplasm)
   Evidence: PMID 11329290

4. 4-hydroxy-4-methyl-2-oxoglutarate pyruvate-lyase (pyruvate-forming), EC 4.1.3.17, 4.1.1.3
   4-hydroxy-4-methyl-2-oxoglutarate <=> 2 pyruvate  (cytoplasm)
   Genes: YER010C
   Note: added after new annotation (PR #142)

Genes: LSC2, LSC1, YER010C